Cardiolipin Biosynthesis CL(14:0/18:0/14:0/20:2(11Z,14Z)) (SMP0200520)

Organism: Homo sapiens
Category: Metabolite Pathway / Metabolic

Summary
Cardiolipin (CL) is an important component of the inner mitochondrial membrane where it constitutes about 20% of the total lipid composition. It is essential for the optimal function of numerous enzymes that are involved in mitochondrial energy metabolism (Wikipedia). Cardiolipin biosynthesis occurs mainly in the mitochondria, but there also exists an alternative synthesis route for CDP-diacylglycerol that takes place in the endoplasmic reticulum. This second route may supplement this pathway. All membrane-localized enzymes are coloured dark green in the image. First, dihydroxyacetone phosphate (or glycerone phosphate) from glycolysis is used by the cytosolic enzyme glycerol-3-phosphate dehydrogenase [NAD(+)] to synthesize sn-glycerol 3-phosphate. Second, the mitochondrial outer membrane enzyme glycerol-3-phosphate acyltransferase esterifies an acyl-group to the sn-1 position of sn-glycerol 3-phosphate to form 1-acyl-sn-glycerol 3-phosphate (lysophosphatidic acid or LPA). Third, the enzyme 1-acyl-sn-glycerol-3-phosphate acyltransferase converts LPA into phosphatidic acid (PA or 1,2-diacyl-sn-glycerol 3-phosphate) by esterifying an acyl-group to the sn-2 position of the glycerol backbone. PA is then transferred to the inner mitochondrial membrane to continue cardiolipin synthesis. Fourth, magnesium-dependent phosphatidate cytidylyltransferase catalyzes the conversion of PA into CDP-diacylglycerol. Fifth, CDP-diacylglycerol--glycerol-3-phosphate 3-phosphatidyltransferase synthesizes phosphatidylglycerophosphate (PGP). Sixth, phosphatidylglycerophosphatase and protein-tyrosine phosphatase dephosphorylates PGP to form phosphatidylglycerol (PG). Last, cardiolipin synthase catalyzes the synthesis of cardiolipin by transferring a phosphatidyl group from a second CDP-diacylglycerol to PG. It requires a divalent metal cation cofactor.

Reactions among these elements
1. Dihydroxyacetone phosphate + NADH => Glycerol 3-phosphate + NAD; catalysed by Glycerol-3-phosphate dehydrogenase [NAD(+)], cytoplasmic (GPD1)
2. CDP-DG(14:0/18:0) + Glycerol 3-phosphate => PGP(14:0/18:0) + Cytidine monophosphate; catalysed by CDP-diacylglycerol--glycerol-3-phosphate 3-phosphatidyltransferase, mitochondrial
3. Tetradecanoyl-CoA  + Glycerol 3-phosphate => Coenzyme A + LysoPA(14:0/0:0); catalysed by Glycerol-3-phosphate acyltransferase (GPAM), glycerol-3-phosphate acyltransferase
4. LysoPA(14:0/0:0) + Stearoyl-CoA => Coenzyme A + PA(14:0/18:0); catalysed by 1-Acyl-sn-glycerol-3-phosphate acyltransferase epsilon

Proteins
Glycerol-3-phosphate dehydrogenase [NAD(+)], cytoplasmic (GPD1, P21695); 1-Acyl-sn-glycerol-3-phosphate acyltransferase epsilon (AGPAT5, Q9NUQ2); Phosphatidate cytidylyltransferase 2 (CDS2, O95674); CDP-diacylglycerol--glycerol-3-phosphate 3-phosphatidyltransferase, mitochondrial (PGS1, Q32NB8); Phosphatidylglycerophosphatase and protein-tyrosine phosphatase 1 (PTPMT1, Q8WUK0); Cardiolipin synthase (CRLS1, Q9UJA2); Glycerol-3-phosphate acyltransferase

Genes in the diagram
GPAM

Metabolites
CDP-DG(14:0/18:0); Coenzyme A; Cytidine monophosphate; Cytidine triphosphate; Dihydroxyacetone phosphate; Glycerol 3-phosphate; Hydrogen Ion; LysoPA(14:0/0:0); NAD; NADH; PA(14:0/18:0); PG(16:0/16:0); PGP(14:0/18:0); Phosphate; Pyrophosphate; Stearoyl-CoA; Tetradecanoyl-CoA ; Water

References
PMID 16678169, PMID 21173190, PMID 22409430, PMID 18238778, PMID 16460752, PMID 24549054, PMID 7772607, PMID 14702039, PMID 17974005